# Metabolic pathways - Aquisphaera giovannonii (part 8 of 8)
KEGG pathway agv01100
Organism: Aquisphaera giovannonii (Prokaryotes > Bacteria > Planctomycetota > Aquisphaera)
Derived from the reference map by orthology, which does not show that the pathway is active here.

Further reactions:
L-Fuculose 1-phosphate <=> Glycerone phosphate. L-Fuculose 1-phosphate <=> Glycerone phosphate + (S)-Lactaldehyde (R02262, EC 4.1.2.17). Catalysed by L-fuculose-phosphate aldolase: mtnB.
(R)-2,3-Dihydroxypropane-1-sulfonate <=> (2R)-3-Sulfolactate. (R)-2,3-Dihydroxypropane-1-sulfonate + 2 NAD+ + H2O <=> (2R)-3-Sulfolactate + 2 NADH + 2 H+ (R09545, EC 1.1.1.308). Catalysed by sulfopropanediol 3-dehydrogenase: hpsN (OJF2_30990).
Nitroalkane <=> Nitrite. Ethylnitronate + Oxygen + Reduced FMN <=> Acetaldehyde + Nitrite + FMN + H2O (R00025, EC 1.13.12.16). Catalysed by nitronate monooxygenase: OJF2_20970, OJF2_33830.
4-Carboxy-4-hydroxy-2-oxoadipate <=> Oxaloacetate. 4-Carboxy-4-hydroxy-2-oxoadipate <=> Oxaloacetate + Pyruvate (R00350, EC 4.1.3.17). Catalysed by 4-hydroxy-4-methyl-2-oxoglutarate aldolase: OJF2_52510.
4-Hydroxy-2-oxoglutarate <=> Glyoxylate. 4-Hydroxy-2-oxoglutarate <=> Pyruvate + Glyoxylate (R00470, EC 4.1.3.42). Catalysed by 2-dehydro-3-deoxyphosphogluconate aldolase / (4S)-4-hydroxy-2-oxoglutarate aldolase: kdgA.
L-Asparagine <=> L-Aspartate. ATP + L-Aspartate + L-Glutamine + H2O <=> AMP + Diphosphate + L-Asparagine + L-Glutamate (R00578, EC 6.3.5.4). Catalysed by asparagine synthase (glutamine-hydrolysing): asnB_1 (OJF2_04290), bls (OJF2_08700), asnB_2 (OJF2_11620), asnB_3 (OJF2_18930), asnB_4 (OJF2_32100).
ITP <=> IMP. ITP + H2O <=> IMP + Diphosphate (R00720, EC 3.6.1.66). Catalysed by XTP/dITP diphosphohydrolase: OJF2_60180.
ITP <=> IDP. ATP + IDP <=> ADP + ITP (R00722, EC 2.7.4.6). Catalysed by nucleoside-diphosphate kinase: ndk.
Ethanol <=> Acetaldehyde. Ethanol + NADP+ <=> Acetaldehyde + NADPH + H+ (R00746, EC 1.1.1.2). Catalysed by alcohol dehydrogenase (NADP+): OJF2_26880; alcohol/geraniol dehydrogenase (NADP+): ahr (OJF2_07190); alcohol dehydrogenase (NADP+): yahK (OJF2_41050).
Ethanol <=> Acetaldehyde. Ethanol + NAD+ <=> Acetaldehyde + NADH + H+ (R00754, EC 1.1.1.1). Catalysed by alcohol dehydrogenase, propanol-preferring: OJF2_07470.
P1,P4-Bis(5'-uridyl) tetraphosphate <=> UTP. P1,P4-Bis(5'-uridyl) tetraphosphate + H2O <=> UTP + UMP (R00969, EC 3.6.1.17). Catalysed by bis(5'-nucleosidyl)-tetraphosphatase: mutT4.
Dolichyl phosphate D-mannose <=> GDP-mannose + Dolichyl phosphate. GDP-mannose + Dolichyl phosphate <=> GDP + Dolichyl phosphate D-mannose (R01009, EC 2.4.1.83). Catalysed by dolichol-phosphate mannosyltransferase: OJF2_00510, OJF2_29570, OJF2_49760.
D-Ribose <=> D-Ribose 5-phosphate. ATP + D-Ribose <=> ADP + D-Ribose 5-phosphate (R01051, EC 2.7.1.15). Catalysed by ribokinase: rbsK (OJF2_11850).
ADP-ribose <=> D-Ribose 5-phosphate. ADP-ribose + H2O <=> AMP + D-Ribose 5-phosphate (R01054, EC 3.6.1.13, 3.6.1.-). Catalysed by ADP-ribose diphosphatase: nudF_2 (OJF2_23110), nudF_3 (OJF2_58470).
P1,P4-Bis(5'-guanosyl) tetraphosphate <=> GTP. P1,P4-Bis(5'-guanosyl) tetraphosphate + H2O <=> GTP + GMP (R01232, EC 3.6.1.17). Catalysed by bis(5'-nucleosidyl)-tetraphosphatase: mutT4.
O-Acetyl-L-homoserine <=> L-Homocysteine. O-Acetyl-L-homoserine + Hydrogen sulfide <=> L-Homocysteine + Acetate (R01287, EC 2.5.1.49). Catalysed by O-acetylhomoserine (thiol)-lyase: mdeA_1.
Acyl-[acyl-carrier protein] <=> trans-2,3-Dehydroacyl-[acyl-carrier protein]. Acyl-[acyl-carrier protein] + NADP+ <=> trans-2,3-Dehydroacyl-[acyl-carrier protein] + NADPH + H+ (R01404, EC 1.3.1.10). Catalysed by enoyl-[acyl-carrier protein] reductase I: fabI.
1,4-beta-D-Xylan <=> D-Xylose. D-Xylose + 1,4-beta-D-Xylan <=> 1,4-beta-D-Xylan + H2O (R01433, EC 3.2.1.37). Catalysed by xylan 1,4-beta-xylosidase: xynB_2 (OJF2_57840), xynB_3 (OJF2_60160), arbA (OJF2_73140).
D-Xylose <=> D-Xylonolactone. D-Xylose + NAD+ <=> D-Xylonolactone + NADH + H+ (R01429, EC 1.1.1.121, 1.1.1.175). Catalysed by D-xylose 1-dehydrogenase (NADP+, D-xylono-1,5-lactone-forming): afr_2 (OJF2_68930).
D-Xylonate <=> 2-Dehydro-3-deoxy-D-xylonate. D-Xylonate <=> 2-Dehydro-3-deoxy-D-xylonate + H2O (R02429, EC 4.2.1.82). Catalysed by xylonate dehydratase: ilvD_2 (OJF2_63140).
2-Dehydro-3-deoxy-D-xylonate <=> 2,5-Dioxopentanoate. 2-Dehydro-3-deoxy-D-xylonate <=> 2,5-Dioxopentanoate + H2O (R09186, EC 4.2.1.141). Catalysed by 2-dehydro-3-deoxy-D-arabinonate dehydratase: OJF2_22150.
D-Xylose <=> D-Xylonolactone. D-Xylose + NADP+ <=> D-Xylonolactone + NADPH + H+ (R01430, EC 1.1.1.179). Catalysed by D-xylose 1-dehydrogenase (NADP+, D-xylono-1,5-lactone-forming): afr_2.
D-Xylose <=> D-Xylulose (R01432, EC 5.3.1.5). Catalysed by xylose isomerase: xylA_1, xylA_2, xylA_3.
Cob(I)alamin <=> Cobamide coenzyme. ATP + Cob(I)alamin <=> Triphosphate + Cobamide coenzyme (R01492, EC 2.5.1.17). Catalysed by cob(I)alamin adenosyltransferase: yvqK.
Deoxycytidine <=> dCMP. dCMP + H2O <=> Deoxycytidine + Orthophosphate (R01664, EC 3.1.3.5). Catalysed by 5'-nucleotidase: nagD; 5'/3'-nucleotidase: surE_1, surE_2.
Pyridoxal <=> Pyridoxine. Pyridoxine + NADP+ <=> Pyridoxal + NADPH + H+ (R01708, EC 1.1.1.65). Catalysed by pyridoxine 4-dehydrogenase: ydbC (OJF2_43820).
Pyridoxal <=> Pyridoxamine. Pyridoxamine + H2O + Oxygen <=> Pyridoxal + Ammonia + Hydrogen peroxide (R01710, EC 1.4.3.5). Catalysed by pyridoxamine 5'-phosphate oxidase: pdxH, OJF2_29070.
Pyridoxal <=> Pyridoxine. Pyridoxine + Oxygen <=> Pyridoxal + Hydrogen peroxide (R01711, EC 1.4.3.5). Catalysed by pyridoxamine 5'-phosphate oxidase: pdxH, OJF2_29070.
(R)-S-Lactoylglutathione <=> (R)-Lactate. (R)-S-Lactoylglutathione + H2O <=> Glutathione + (R)-Lactate (R01736, EC 3.1.2.6). Catalysed by hydroxyacylglutathione hydrolase: baeB (OJF2_15590), OJF2_20000.
O-Acetyl-L-homoserine <=> L-Homoserine. Acetyl-CoA + L-Homoserine <=> CoA + O-Acetyl-L-homoserine (R01776, EC 2.3.1.31). Catalysed by homoserine O-acetyltransferase/O-succinyltransferase: metX_1, metX_2.
O-Acetyl-L-homoserine <=> L-Homocysteine. O-Acetyl-L-homoserine + Thiosulfate + Thioredoxin + H+ <=> L-Homocysteine + Sulfite + Thioredoxin disulfide + Acetate (R02026). Catalysed by cystathionine gamma-synthase: metB; O-acetylhomoserine (thiol)-lyase: mdeA_1.
Imidazole-4-acetaldehyde <=> Imidazole-4-acetate. Imidazole-4-acetaldehyde + NAD+ + H2O <=> Imidazole-4-acetate + NADH + H+ (R04065, EC 1.2.1.3). Catalysed by aldehyde dehydrogenase (NAD+): betB.
N-Methylhistamine <=> Methylimidazole acetaldehyde. N-Methylhistamine + H2O + Oxygen <=> Methylimidazole acetaldehyde + Ammonia + Hydrogen peroxide (R04674, EC 1.4.3.4). Catalysed by monoamine oxidase: rebO.
Nicotinamide-beta-riboside <=> Nicotinamide. Nicotinamide-beta-riboside + Orthophosphate <=> Nicotinamide + alpha-D-Ribose 1-phosphate (R02294, EC 2.4.2.1). Catalysed by purine-nucleoside phosphorylase: punA_1, punA_2.
Nicotinamide-beta-riboside <=> Nicotinamide D-ribonucleotide. Nicotinamide D-ribonucleotide + H2O <=> Nicotinamide-beta-riboside + Orthophosphate (R02323, EC 3.1.3.5). Catalysed by 5'-nucleotidase: nagD; 5'/3'-nucleotidase: surE_1, surE_2.
Nicotinamide D-ribonucleotide <=> NAD+. ATP + Nicotinamide D-ribonucleotide <=> Diphosphate + NAD+ (R00137, EC 2.7.7.1, 2.7.7.18). Catalysed by nicotinate-nucleotide adenylyltransferase: nadD; HTH-type transcriptional regulator, transcriptional repressor of NAD biosynthesis genes: nadR.
Nicotinamide-beta-riboside <=> Nicotinamide D-ribonucleotide. ATP + Nicotinamide-beta-riboside <=> ADP + Nicotinamide D-ribonucleotide (R02324, EC 2.7.1.22). Catalysed by HTH-type transcriptional regulator, transcriptional repressor of NAD biosynthesis genes: nadR.
L-Rhamnose <=> L-Rhamnulose (R02437, EC 5.3.1.14). Catalysed by L-rhamnose isomerase: rhaA (OJF2_73220).
L-Rhamnulose <=> L-Rhamnulose 1-phosphate. ATP + L-Rhamnulose <=> ADP + L-Rhamnulose 1-phosphate (R03014, EC 2.7.1.5). Catalysed by rhamnulokinase: rhaB.
Deoxycytidine <=> Deoxyuridine. Deoxycytidine + H2O <=> Deoxyuridine + Ammonia (R02485, EC 3.5.4.5). Catalysed by cytidine deaminase: cdd.
Deoxyuridine <=> dUMP. dUMP + H2O <=> Deoxyuridine + Orthophosphate (R02102, EC 3.1.3.5). Catalysed by 5'-nucleotidase: nagD; 5'/3'-nucleotidase: surE_1, surE_2.
Deoxyuridine <=> Uracil. Deoxyuridine + Orthophosphate <=> Uracil + 2-Deoxy-D-ribose 1-phosphate (R02484, EC 2.4.2.2, 2.4.2.1). Catalysed by pyrimidine-nucleoside phosphorylase: pdp; purine-nucleoside phosphorylase: punA_1, punA_2.
beta-D-Fructose 6-phosphate <=> alpha-D-Glucose 6-phosphate. alpha-D-Glucose 6-phosphate <=> beta-D-Fructose 6-phosphate (R02740, EC 5.3.1.9). Catalysed by glucose-6-phosphate isomerase: pgi.
2-Deoxy-D-ribose 5-phosphate <=> D-Glyceraldehyde 3-phosphate. 2-Deoxy-D-ribose 5-phosphate <=> D-Glyceraldehyde 3-phosphate + Acetaldehyde (R01066, EC 4.1.2.4). Catalysed by deoxyribose-phosphate aldolase: deoC2 (OJF2_15040).
2-Deoxy-D-ribose 5-phosphate <=> Deoxyribose. 2-Deoxy-D-ribose 5-phosphate + ADP <=> Deoxyribose + ATP (R02750, EC 2.7.1.15). Catalysed by ribokinase: rbsK.
3-Oxoacyl-[acyl-carrier protein] <=> (3R)-3-Hydroxyacyl-[acyl-carrier protein]. (3R)-3-Hydroxyacyl-[acyl-carrier protein] + NADP+ <=> 3-Oxoacyl-[acyl-carrier protein] + NADPH + H+ (R02767, EC 1.1.1.100). Catalysed by 3-oxoacyl-[acyl-carrier protein] reductase: fabG_2, fabG_3, fabG_5, fabG_7, fabG_10, bdcA, fabG_13, fabG_14, fabG_16.
(3R)-3-Hydroxyacyl-[acyl-carrier protein] <=> trans-2,3-Dehydroacyl-[acyl-carrier protein]. (3R)-3-Hydroxyacyl-[acyl-carrier protein] <=> trans-2,3-Dehydroacyl-[acyl-carrier protein] + H2O (R10208, EC 4.2.1.59). Catalysed by 3-hydroxyacyl-[acyl-carrier-protein] dehydratase: fabZ_1, fabZ_2, fabZ_3; UDP-3-O-[3-hydroxymyristoyl] N-acetylglucosamine deacetylase / 3-hydroxyacyl-[acyl-carrier-protein] dehydratase: lpxC.
P1,P4-Bis(5'-xanthosyl) tetraphosphate <=> XTP. P1,P4-Bis(5'-xanthosyl) tetraphosphate + H2O <=> XTP + Xanthosine 5'-phosphate (R02805, EC 3.6.1.17). Catalysed by bis(5'-nucleosidyl)-tetraphosphatase: mutT4.
XTP <=> Xanthosine 5'-phosphate. XTP + H2O <=> Xanthosine 5'-phosphate + Diphosphate (R02720, EC 3.6.1.66). Catalysed by XTP/dITP diphosphohydrolase: OJF2_60180.
5-Hydroxyindoleacetaldehyde <=> Serotonin. Serotonin + H2O + Oxygen <=> 5-Hydroxyindoleacetaldehyde + Ammonia + Hydrogen peroxide (R02908, EC 1.4.3.4). Catalysed by monoamine oxidase: rebO.
Pantetheine <=> Pantetheine 4'-phosphate. ATP + Pantetheine <=> ADP + Pantetheine 4'-phosphate (R02971, EC 2.7.1.33). Catalysed by type III pantothenate kinase: coaX.
3-Mercaptolactate <=> Mercaptopyruvate. 3-Mercaptolactate + NAD+ <=> Mercaptopyruvate + NADH + H+ (R03104, EC 1.1.1.27). Catalysed by L-lactate dehydrogenase: ldh_1, ldh_2.
O-Acetyl-L-homoserine <=> L-Cystathionine. O-Acetyl-L-homoserine + L-Cysteine <=> L-Cystathionine + Acetate (R03217, EC 2.5.1.48). Catalysed by cystathionine gamma-synthase: metB.
4-Trimethylammoniobutanal <=> 4-Trimethylammoniobutanoate. 4-Trimethylammoniobutanal + NAD+ + H2O <=> 4-Trimethylammoniobutanoate + NADH + H+ (R03283, EC 1.2.1.3). Catalysed by aldehyde dehydrogenase (NAD+): betB.
3-Carboxy-cis,cis-muconate <=> 3,4-Dihydroxybenzoate. 3,4-Dihydroxybenzoate + Oxygen <=> 3-Carboxy-cis,cis-muconate (R01631, EC 1.13.11.3). Catalysed by protocatechuate 3,4-dioxygenase, beta subunit: pcaH (OJF2_56210).
2',3'-Cyclic AMP <=> 3'-AMP. 2',3'-Cyclic AMP + H2O <=> 3'-AMP (R03537, EC 3.1.4.16). Catalysed by 2',3'-cyclic-nucleotide 2'-phosphodiesterase: OJF2_22250.
3'-AMP <=> Adenosine. 3'-AMP + H2O <=> Adenosine + Orthophosphate (R01562, EC 3.1.3.6). Catalysed by 5'/3'-nucleotidase: surE_1, surE_2.
2',3'-Cyclic UMP <=> 3'-UMP. 2',3'-Cyclic UMP + H2O <=> 3'-UMP (R03538, EC 3.1.4.16). Catalysed by 2',3'-cyclic-nucleotide 2'-phosphodiesterase: OJF2_22250.
3'-UMP <=> Uridine. 3'-UMP + H2O <=> Uridine + Orthophosphate (R01877, EC 3.1.3.6). Catalysed by 5'/3'-nucleotidase: surE_1, surE_2.
Carbamate <=> Carbamoyl phosphate. ATP + Carbamate <=> ADP + Carbamoyl phosphate (R01395, EC 6.3.5.5). Catalysed by carbamoyl-phosphate synthase large subunit: carB; carbamoyl-phosphate synthase small subunit: carA.
L-Selenocysteine <=> L-Alanine + Hydrogen selenide. L-Selenocysteine + Reduced acceptor <=> Hydrogen selenide + L-Alanine + Acceptor (R03599, EC 4.4.1.16). Catalysed by cysteine desulfurase / selenocysteine lyase: csd_3 (OJF2_60400).
Hydrogen selenide <=> Selenophosphoric acid. ATP + Hydrogen selenide + H2O <=> AMP + Selenophosphoric acid + Orthophosphate (R03595, EC 2.7.9.3). Catalysed by selenide, water dikinase: selD (OJF2_69480).
Selenophosphoric acid <=> L-Selenocysteinyl-tRNA(Sec). L-Seryl-tRNA(Sec) + Selenophosphoric acid <=> L-Selenocysteinyl-tRNA(Sec) + Orthophosphate (R08219, EC 2.9.1.1). Catalysed by L-seryl-tRNA(Ser) seleniumtransferase: selA (OJF2_44450).
Aminoacetone <=> Methylglyoxal. Aminoacetone + H2O + Oxygen <=> Methylglyoxal + Ammonia + Hydrogen peroxide (R02529, EC 1.4.3.21, 1.4.3.4). Catalysed by monoamine oxidase: rebO; primary-amine oxidase: maoII_1, tynA, maoII_2.
Phylloquinone <=> Phylloquinol. Phylloquinone + NADH + H+ <=> Phylloquinol + NAD+ (R03816, EC 1.6.5.2). Catalysed by NAD(P)H dehydrogenase (quinone): pnpB; NAD(P)H dehydrogenase (quinone): qorB.
Glutaminyl-tRNA <=> L-Glutamyl-tRNA(Gln). Glutaminyl-tRNA + L-Glutamate + Orthophosphate + ADP <=> L-Glutamyl-tRNA(Gln) + L-Glutamine + ATP + H2O (R03905, EC 6.3.5.7). Catalysed by aspartyl-tRNA(Asn)/glutamyl-tRNA(Gln) amidotransferase subunit A: gatA_2 (OJF2_18790), aam (OJF2_76410); aspartyl-tRNA(Asn)/glutamyl-tRNA(Gln) amidotransferase subunit B: gatB (OJF2_18760); aspartyl-tRNA(Asn)/glutamyl-tRNA(Gln) amidotransferase subunit C: gatC (OJF2_18800).
L-Glutamyl-tRNA(Gln) <=> L-Glutamate. ATP + L-Glutamate + tRNA(Gln) <=> AMP + Diphosphate + L-Glutamyl-tRNA(Gln) (R03651, EC 6.1.1.24). Catalysed by nondiscriminating glutamyl-tRNA synthetase: gltX_2.
2',3'-Cyclic CMP <=> 3'-CMP. 2',3'-Cyclic CMP + H2O <=> 3'-CMP (R03929, EC 3.1.4.16). Catalysed by 2',3'-cyclic-nucleotide 2'-phosphodiesterase: OJF2_22250.
3'-CMP <=> Cytidine. 3'-CMP + H2O <=> Cytidine + Orthophosphate (R02370, EC 3.1.3.6). Catalysed by 5'/3'-nucleotidase: surE_1, surE_2.
2-Aminoethylphosphonate <=> Phosphonoacetaldehyde. 2-Aminoethylphosphonate + Pyruvate <=> Phosphonoacetaldehyde + L-Alanine (R04152, EC 2.6.1.37). Catalysed by 2-aminoethylphosphonate-pyruvate transaminase: phnW (OJF2_38600).
alpha-D-Galactosyl-(1->4)-beta-D-galactosyl-(1->4)-beta-D-glucosyl-(1<->1)-ceramide <=> Lactosylceramide. alpha-D-Galactosyl-(1->4)-beta-D-galactosyl-(1->4)-beta-D-glucosyl-(1<->1)-ceramide + H2O <=> D-Galactose + Lactosylceramide (R03618, EC 3.2.1.22). Catalysed by alpha-galactosidase: agaA.
4-Hydroxyphenylethanol <=> 4-Hydroxyphenylacetaldehyde. 4-Hydroxyphenylethanol + NAD+ <=> 4-Hydroxyphenylacetaldehyde + NADH + H+ (R04304, EC 1.1.1.90). Catalysed by aryl-alcohol dehydrogenase: xylB.
GM3 <=> Lactosylceramide. Lactosylceramide + N-Acetylneuraminate <=> GM3 + H2O (R03491, EC 3.2.1.18). Catalysed by sialidase-1: nedA_2.
Phenylpropanoate <=> cis-3-(Carboxy-ethyl)-3,5-cyclo-hexadiene-1,2-diol. Phenylpropanoate + Oxygen + NADH + H+ <=> cis-3-(Carboxy-ethyl)-3,5-cyclo-hexadiene-1,2-diol + NAD+ (R06782, EC 1.14.12.19). Catalysed by 3-phenylpropionate/trans-cinnamate dioxygenase ferredoxin component: ndoA.
5-Hydroxyindoleacetaldehyde <=> 5-Hydroxyindoleacetate. 5-Hydroxyindoleacetaldehyde + NAD+ + H2O <=> 5-Hydroxyindoleacetate + H+ + NADH (R04903, EC 1.2.1.3). Catalysed by aldehyde dehydrogenase (NAD+): betB.
5-Hydroxykynurenamine <=> 4,6-Dihydroxyquinoline. 5-Hydroxykynurenamine + H2O + Oxygen <=> 4,6-Dihydroxyquinoline + Ammonia + Hydrogen peroxide + H2O (R04908, EC 1.4.3.4). Catalysed by monoamine oxidase: rebO.
5-Hydroxykynurenamine <=> 5-Hydroxykynurenine. 5-Hydroxykynurenamine + CO2 <=> 5-Hydroxykynurenine (R04909, EC 4.1.1.28). Catalysed by aromatic-L-amino-acid/L-tryptophan decarboxylase: ddc.
Se-Methyl-L-selenocysteine <=> Methaneselenol. Se-Methyl-L-selenocysteine + H2O <=> Pyruvate + Ammonia + Methaneselenol (R09366, EC 4.4.1.1). Catalysed by cystathionine gamma-lyase: metC.
L-Selenocysteine <=> L-Selenocystathionine. O-Phosphorylhomoserine + L-Selenocysteine <=> L-Selenocystathionine + Orthophosphate (R04944, EC 2.5.1.48). Catalysed by cystathionine gamma-synthase: metB.
Selenohomocysteine <=> L-Selenomethionine. Selenohomocysteine + 5-Methyltetrahydropteroyltri-L-glutamate <=> L-Selenomethionine + Tetrahydropteroyltri-L-glutamate (R09365, EC 2.1.1.13, 2.1.1.14). Catalysed by 5-methyltetrahydrofolate--homocysteine methyltransferase: metH, yitJ; 5-methyltetrahydropteroyltriglutamate--homocysteine methyltransferase: xecA1, metE.
L-Selenomethionine <=> Methaneselenol. L-Selenomethionine + H2O <=> Methaneselenol + Ammonia + 2-Oxobutanoate (R04770, EC 4.4.1.1). Catalysed by cystathionine gamma-lyase: metC.
L-Selenomethionine <=> Selenomethionyl-tRNA(Met). ATP + L-Selenomethionine + tRNA(Met) <=> AMP + Diphosphate + Selenomethionyl-tRNA(Met) (R04773, EC 6.1.1.10). Catalysed by methionyl-tRNA synthetase: metG_1 (OJF2_15840).
L-Selenocysteine <=> L-Selenocystathionine. O-Succinyl-L-homoserine + L-Selenocysteine <=> L-Selenocystathionine + Succinate (R04946, EC 2.5.1.48). Catalysed by cystathionine gamma-synthase: metB.
2',3'-Cyclic GMP <=> Guanosine 3'-phosphate. 2',3'-Cyclic GMP + H2O <=> Guanosine 3'-phosphate (R05135, EC 3.1.4.16). Catalysed by 2',3'-cyclic-nucleotide 2'-phosphodiesterase: OJF2_22250.
Guanosine 3'-phosphate <=> Guanosine. Guanosine 3'-phosphate + H2O <=> Guanosine + Orthophosphate (R02148, EC 3.1.3.6). Catalysed by 5'/3'-nucleotidase: surE_1, surE_2.
trans-3-Chloroacrylic acid <=> trans-3-Chloroallyl aldehyde. trans-3-Chloroallyl aldehyde + H2O <=> trans-3-Chloroacrylic acid + 2 H+ (R05237, EC 1.2.1.3). Catalysed by aldehyde dehydrogenase (NAD+): betB.
trans-3-Chloroallyl aldehyde <=> trans-3-Chloro-2-propene-1-ol. trans-3-Chloro-2-propene-1-ol + NAD+ <=> trans-3-Chloroallyl aldehyde + NADH + H+ (R05233, EC 1.1.1.1). Catalysed by alcohol dehydrogenase, propanol-preferring: OJF2_07470.
cis-3-Chloroacrylic acid <=> cis-3-Chloroallyl aldehyde. cis-3-Chloroallyl aldehyde + H2O <=> cis-3-Chloroacrylic acid + 2 H+ (R05238, EC 1.2.1.3). Catalysed by aldehyde dehydrogenase (NAD+): betB.
cis-3-Chloroallyl aldehyde <=> cis-3-Chloro-2-propene-1-ol. cis-3-Chloro-2-propene-1-ol + NAD+ <=> cis-3-Chloroallyl aldehyde + NADH + H+ (R05234, EC 1.1.1.1). Catalysed by alcohol dehydrogenase, propanol-preferring: OJF2_07470.
Chloroacetic acid <=> Chloroacetaldehyde. Chloroacetaldehyde + NAD+ + H2O <=> Chloroacetic acid + NADH + H+ (R05286, EC 1.2.1.3). Catalysed by aldehyde dehydrogenase (NAD+): betB.
Chloroacetic acid <=> Glycolate. Chloroacetic acid + H2O <=> Glycolate + Hydrochloric acid (R05287, EC 3.8.1.2). Catalysed by 2-haloacid dehalogenase: hdl_IVa_1 (OJF2_06960), dehH2 (OJF2_19060), hdl_IVa_3 (OJF2_40560).
cis-2-Chloro-4-carboxymethylenebut-2-en-1,4-olide <=> 2-Chloromaleylacetate. cis-2-Chloro-4-carboxymethylenebut-2-en-1,4-olide + H2O <=> 2-Chloromaleylacetate (R05511, EC 3.1.1.45). Catalysed by carboxymethylenebutenolidase: OJF2_08490, clcD, OJF2_37330.
L-Allothreonine <=> Glycine. L-Allothreonine <=> Glycine + Acetaldehyde (R06171, EC 4.1.2.48). Catalysed by threonine aldolase: ltaA.
(R)-Lipoate <=> Lipoyl-AMP. ATP + (R)-Lipoate <=> Diphosphate + Lipoyl-AMP (R07770, EC 6.3.1.20). Catalysed by lipoate---protein ligase: lplA.
3-Fluoro-cis,cis-muconate <=> 4-Fluoromuconolactone (R08116, EC 5.5.1.1). Catalysed by muconate cycloisomerase: catB.
4-Fluoromuconolactone <=> 2-Maleylacetate. 4-Fluoromuconolactone + H2O <=> 2-Maleylacetate + Hydrofluoric acid (R08121, EC 3.1.1.45). Catalysed by carboxymethylenebutenolidase: OJF2_08490, clcD, OJF2_37330.
1D-chiro-Inositol <=> 1-Keto-D-chiro-inositol. 1D-chiro-Inositol + NAD+ <=> 1-Keto-D-chiro-inositol + NADH + H+ (R09951, EC 1.1.1.369). Catalysed by myo-inositol 2-dehydrogenase / D-chiro-inositol 1-dehydrogenase: OJF2_00130, iolG_5, idhA.
1-Keto-D-chiro-inositol <=> 2,4,6/3,5-Pentahydroxycyclohexanone (R09952, EC 5.3.99.11). Catalysed by 2-keto-myo-inositol isomerase: iolI_1 (OJF2_23210).
Linamarin <=> Acetone cyanohydrin. Linamarin + H2O <=> Acetone cyanohydrin + beta-D-Glucose (R10040, EC 3.2.1.21). Catalysed by beta-glucosidase: bglX, xyl3A; beta-glucosidase: bglA_1.
(S)-2-Aminobutanoate <=> 2-Oxobutanoate. (S)-2-Aminobutanoate + 2-Oxoglutarate <=> 2-Oxobutanoate + L-Glutamate (R10991, EC 2.6.1.42). Catalysed by branched-chain amino acid aminotransferase: ilvE_1, ilvE_2.
(R)-Lipoate <=> Enzyme N6-(lipoyl)lysine. ATP + (R)-Lipoate + [Lipoyl-carrier protein]-L-lysine <=> Protein N6-(lipoyl)lysine + AMP + Diphosphate (R11143, EC 6.3.1.20). Catalysed by lipoate---protein ligase: lplA.
H. pylori KDO2-lipid IVA <=> Stearoyl-KDO2-lipid IVA. Octadecanoyl-[acyl-carrier protein] + H. pylori KDO2-lipid IVA <=> Stearoyl-KDO2-lipid IVA + Acyl-carrier protein (R12193, EC 2.3.1.-). Catalysed by Kdo2-lipid IVA lauroyltransferase/acyltransferase: htrB.
Acyl-[acyl-carrier protein] <=> Acyl phosphate. Acyl-[acyl-carrier protein] + Orthophosphate <=> Acyl phosphate + Acyl-carrier protein (R12240, EC 2.3.1.274). Catalysed by phosphate acyltransferase: plsX (OJF2_08150).
(R)-Lipoate <=> Lipoylprotein. ATP + (R)-Lipoate + Glycine cleavage system H <=> Lipoylprotein + AMP + Diphosphate (R12433, EC 6.3.1.20). Catalysed by lipoate---protein ligase: lplA.
Dihydrolipoate <=> Dihydrolipoyl-AMP. ATP + Dihydrolipoate <=> Dihydrolipoyl-AMP + Diphosphate (R12434). Catalysed by lipoate---protein ligase: lplA.
Daidzin <=> Daidzein. Daidzin + H2O <=> Daidzein + beta-D-Glucose (R13051, EC 3.2.1.21). Catalysed by beta-glucosidase: bglX, xyl3A; beta-glucosidase: bglA_1.
2-Aminoethylphosphonate <=> Phosphonoacetaldehyde. 2-Aminoethylphosphonate + Oxygen + H2O <=> Phosphonoacetaldehyde + Ammonia + Hydrogen peroxide (R13389, EC 1.5.3.27). Catalysed by 2-(methylaminoethyl)phosphonate oxidase: OJF2_20230.
Acyl-[acyl-carrier protein] + Malonyl-[acyl-carrier protein] <=> 3-Oxoacyl-[acyl-carrier protein] + CO2 + Acyl-carrier protein (R02768, EC 2.3.1.179). Catalysed by 3-oxoacyl-[acyl-carrier-protein] synthase II: fabF_1, fabF_2, fabF_3, fabF_4, fabF_5, fabF_6, fabF_7, fabF_8.

Other genes on the map:
OJF2_54170: hypothetical protein [K00404; EC 7.1.1.9]
atpB (OJF2_26140): F-type H+-transporting ATPase subunit a [K02108]
atpF (OJF2_26120): F-type H+-transporting ATPase subunit b [K02109]
atpE (OJF2_26130): F-type H+-transporting ATPase subunit c [K02110]
atpA (OJF2_26100): ATP synthase subunit alpha [K02111; EC 7.1.2.2, 7.2.2.1]
atpD (OJF2_26080): ATP synthase subunit beta [K02112; EC 7.1.2.2, 7.2.2.1]
atpH (OJF2_26110): F-type H+-transporting ATPase subunit delta [K02113]
atpC (OJF2_26070): F-type H+-transporting ATPase subunit epsilon [K02114]
atpG (OJF2_26090): F-type H+-transporting ATPase subunit gamma [K02115]
coxN (OJF2_26020): Alternative cytochrome c oxidase subunit 1 [K02274; EC 7.1.1.9]
ctaD (OJF2_79090): Cytochrome c oxidase subunit 1 [K02274; EC 7.1.1.9]
coxM (OJF2_26030): Alternative cytochrome c oxidase subunit 2 [K02275; EC 7.1.1.9]
ctaC (OJF2_79080): Cytochrome c oxidase subunit 2 precursor [K02275; EC 7.1.1.9]
cyoC (OJF2_25990): Cytochrome bo(3) ubiquinol oxidase subunit 3 [K02276; EC 7.1.1.9]
ctaE (OJF2_79100): Cytochrome c oxidase subunit 3 [K02276; EC 7.1.1.9]
OJF2_25980: hypothetical protein [K02277; EC 7.1.1.9]
OJF2_79110: hypothetical protein [K02277; EC 7.1.1.9]
fucU (OJF2_26940): L-fucose mutarotase [K02431; EC 5.1.3.29]
nagB_1 (OJF2_39470): Glucosamine-6-phosphate deaminase 1 [K02564; EC 3.5.99.6]
OJF2_54670: glucosamine-6-phosphate deaminase [K02564; EC 3.5.99.6]
nagB_2 (OJF2_61980): Glucosamine-6-phosphate deaminase 1 [K02564; EC 3.5.99.6]
rfaC (OJF2_62390): Lipopolysaccharide heptosyltransferase 1 [K02841; EC 2.4.99.23]
rfaF_2 (OJF2_59140): ADP-heptose--LPS heptosyltransferase 2 [K02843; EC 2.4.99.24]
rfaG (OJF2_59520): UDP-glucose:(heptosyl)LPS alpha-1,3-glucosyltransferase [K02844; EC 2.4.1.-]
OJF2_41740: NADH dehydrogenase-like protein [K03885; EC 1.6.5.9]
ndh (OJF2_57370): NADH dehydrogenase [K03885; EC 1.6.5.9]
aioB (OJF2_21220): Arsenite oxidase subunit AioB precursor [K03886; EC 7.1.1.8]
dacD (OJF2_70850): D-alanyl-D-alanine carboxypeptidase DacD precursor [K07258; EC 3.4.16.4]
dac (OJF2_66810): D-alanyl-D-alanine carboxypeptidase precursor [K07259; EC 3.4.16.4, 3.4.21.-]
crtP (OJF2_67080): Diapolycopene oxygenase [K10210; EC 1.14.99.44]
OJF2_44830: hypothetical protein [K14340; EC 2.4.1.-]
OJF2_40140: hypothetical protein [K15862; EC 7.1.1.9]
tdh_1 (OJF2_44800): L-threonine 3-dehydrogenase [K22969; EC 1.1.1.47]
OJF2_59910: hypothetical protein [K28013; EC 4.3.1.12]

Modules complete in this genome:
Lysine biosynthesis, DAP aminotransferase pathway, aspartate => lysine (M00527)
Valine/isoleucine biosynthesis, pyruvate => valine / 2-oxobutanoate => isoleucine (M00019)
Cysteine biosynthesis, serine => cysteine (M00021)
GABA (gamma-Aminobutyrate) shunt (M00027)
Riboflavin biosynthesis, plants and bacteria, GTP => riboflavin/FMN/FAD (M00125)
Ornithine biosynthesis, glutamate => ornithine (M00028)
De novo purine biosynthesis, PRPP + glutamine => IMP (M00048)
Adenine ribonucleotide biosynthesis, IMP => ADP,ATP (M00049)
Guanine ribonucleotide biosynthesis, IMP => GDP,GTP (M00050)
Pyrimidine ribonucleotide biosynthesis, UMP => UDP/UTP,CDP/CTP (M00052)
CMP-KDO biosynthesis, ribulose-5P => CMP-KDO (M00063)
ADP-LDmanHep biosynthesis, sedoheptulose-7P => ADP-LDmanHep (M00064)
C1-unit interconversion, prokaryotes (M00140)
Cysteine biosynthesis, homocysteine + serine => cysteine (M00338)
NADH:quinone oxidoreductase, prokaryotes (M00144)
Citrate cycle, first carbon oxidation, oxaloacetate => 2-oxoglutarate (M00010)
Citrate cycle, second carbon oxidation, 2-oxoglutarate => oxaloacetate (M00011)
Glyoxylate cycle (M00012)
Glycolysis, core module involving three-carbon compounds (M00002)
Gluconeogenesis, oxaloacetate => fructose-6P (M00003)
Pentose phosphate pathway (Pentose phosphate cycle) (M00004)
PRPP biosynthesis, ribose-5P => PRPP (M00005)
Pentose phosphate pathway, oxidative phase, glucose-6P => ribulose-5P (M00006)
Glycolysis (Embden-Meyerhof pathway), glucose => pyruvate (M00001)
NAD biosynthesis, aspartate => quinolinate => NAD (M00115)
Pantothenate biosynthesis, valine/L-aspartate => pantothenate (M00119)
Pentose phosphate pathway, non-oxidative phase, fructose-6P => ribose-5P (M00007)
Proline biosynthesis, glutamate => proline (M00015)
Coenzyme A biosynthesis, pantothenate => CoA (M00120)
Heme biosynthesis, plants and bacteria, glutamate => heme (M00121)
Lycopene biosynthesis, geranylgeranyl-PP => lycopene (M00097)
Propanoyl-CoA metabolism, propanoyl-CoA => succinyl-CoA (M00741)
Assimilatory sulfate reduction, sulfate => H2S (M00176)
Cytochrome c oxidase, prokaryotes (M00155)
UDP-Glc biosynthesis, Glc => UDP-Glc (M00549)
Glycine cleavage system (M00621)
Galactose degradation, Leloir pathway, galactose => alpha-D-glucose-1P (M00632)
UDP-Gal biosynthesis, Gal => UDP-Gal (M00554)
Trehalose biosynthesis, D-glucose-1P => trehalose (M00565)
Isoleucine biosynthesis, threonine => 2-oxobutanoate => isoleucine (M00570)
F-type ATPase, prokaryotes and chloroplasts (M00157)
Phosphate acetyltransferase-acetate kinase pathway, acetyl-CoA => acetate (M00579)
Leucine biosynthesis, 2-oxoisovalerate => 2-oxoisocaproate (M00432)
Fatty acid biosynthesis, initiation (M00082)
Fatty acid biosynthesis, elongation (M00083)
Pyruvate oxidation, pyruvate => acetyl-CoA (M00307)
Phosphatidylcholine (PC) biosynthesis, PE => PC (M00091)
Arginine biosynthesis, ornithine => arginine (M00844)
Siroheme biosynthesis, glutamyl-tRNA => siroheme (M00846)
dTDP-L-Rha biosynthesis, Glc-1P => dTDP-L-Rha (M00793)
Glycogen biosynthesis, glucose-1P => glycogen/starch (M00854)
Lipoic acid biosynthesis, plants and bacteria, octanoyl-ACP => dihydrolipoyl-E2/H (M00881)
Molybdenum cofactor biosynthesis, GTP => molybdenum cofactor (M00880)
Proline degradation, proline => glutamate (M00970)
Guanine ribonucleotide degradation, GMP => Urate (M00959)
Heme biosynthesis, bacteria, glutamyl-tRNA => coproporphyrin III => heme (M00926)
GDP-L-Fuc biosynthesis, GDP-Man => GDP-L-Fuc (M01016)
PreQ1 biosynthesis, GTP => 7-Aminomethyl-7-deazaguanine (M00988)
UDP-GlcA/GalA biosynthesis, UDP-Glc => UDP-GlcA => UDP-GalA (M00999)
Ornithine-ammonia cycle (M00978)
GDP-D-Rha4N biosynthesis, Fru-6P => GDP-D-Rha4N (M01006)
UDP-ManNAcA biosynthesis, UDP-GlcNAc => UDP-ManNAcA (M01014)
UDP-Galf biosynthesis, UDP-Glc => UDP-Galf (M01004)
GDP-Man biosynthesis, Fru-6P => GDP-Man (M01000)
GDP-D-Rha biosynthesis, GDP-Man => GDP-D-Rha (M01018)

Related pathways:
Glycolysis / Gluconeogenesis; Citrate cycle (TCA cycle); Pentose phosphate pathway; Pentose and glucuronate interconversions; Fructose and mannose metabolism; Galactose metabolism; Ascorbate and aldarate metabolism; Fatty acid biosynthesis; Fatty acid degradation; Ubiquinone and other terpenoid-quinone biosynthesis; Oxidative phosphorylation; Arginine biosynthesis; Purine metabolism; Pyrimidine metabolism; Alanine, aspartate and glutamate metabolism; Glycine, serine and threonine metabolism; Monobactam biosynthesis; Cysteine and methionine metabolism; Valine, leucine and isoleucine degradation; Valine, leucine and isoleucine biosynthesis; Lysine biosynthesis; Lysine degradation; Penicillin and cephalosporin biosynthesis; Arginine and proline metabolism; Carbapenem biosynthesis; Prodigiosin biosynthesis; Histidine metabolism; Tyrosine metabolism; Phenylalanine metabolism; Chlorocyclohexane and chlorobenzene degradation; Benzoate degradation; Fluorobenzoate degradation; Tryptophan metabolism; Phenylalanine, tyrosine and tryptophan biosynthesis; Novobiocin biosynthesis; beta-Alanine metabolism; Taurine and hypotaurine metabolism; Phosphonate and phosphinate metabolism; Selenocompound metabolism; Cyanoamino acid metabolism; D-Amino acid metabolism; Glutathione metabolism; Starch and sucrose metabolism; Other glycan degradation; Other types of O-glycan biosynthesis; Mannose type O-glycan biosynthesis; Amino sugar and nucleotide sugar metabolism; Streptomycin biosynthesis; Polyketide sugar unit biosynthesis; Acarbose and validamycin biosynthesis; Lipopolysaccharide biosynthesis; O-Antigen nucleotide sugar biosynthesis; O-Antigen repeat unit biosynthesis; Exopolysaccharide biosynthesis; Peptidoglycan biosynthesis; Teichoic acid biosynthesis; Glycerolipid metabolism; Inositol phosphate metabolism; Glycerophospholipid metabolism; Sphingolipid metabolism; Pyruvate metabolism; Xylene degradation; Toluene degradation; Chloroalkane and chloroalkene degradation; Naphthalene degradation; Aminobenzoate degradation; Glyoxylate and dicarboxylate metabolism; Propanoate metabolism; Butanoate metabolism; C5-Branched dibasic acid metabolism; One carbon pool by folate; Methane metabolism; Carbon fixation by Calvin cycle; Other carbon fixation pathways; Thiamine metabolism; Riboflavin metabolism; Vitamin B6 metabolism; Nicotinate and nicotinamide metabolism; Pantothenate and CoA biosynthesis; Biotin metabolism; Lipoic acid metabolism; Folate biosynthesis; Porphyrin metabolism; Terpenoid backbone biosynthesis; Carotenoid biosynthesis; Pinene, camphor and geraniol degradation; Sesquiterpenoid and triterpenoid biosynthesis; Nitrogen metabolism; Sulfur metabolism; Caprolactam degradation; Degradation of flavonoids; Biosynthesis of various plant secondary metabolites; Biosynthesis of enediyne antibiotics
